Pathway: Naphthalene degradation - Rhodopseudomonas palustris HaA2
KEGG pathway rpb00626
Organism: Rhodopseudomonas palustris HaA2 (Prokaryotes > Bacteria > Alphaproteobacteria > Rhodopseudomonas)
Projected from a reference pathway through KEGG orthologs, so not all of it need apply to this organism.
Class: Metabolism > Xenobiotics biodegradation and metabolism

[Reactions]
  1-Hydroxymethylnaphthalene => 1-Naphthaldehyde. 1-Hydroxymethylnaphthalene + NAD+ <=> 1-Naphthaldehyde + NADH + H+ (R06917, EC 1.1.1.1). Catalysed by S-(hydroxymethyl)glutathione dehydrogenase / alcohol dehydrogenase: RPB_3418, RPB_3806; alcohol dehydrogenase, propanol-preferring: RPB_1871, RPB_2474.
  (2-Naphthyl)methanol => 2-Naphthaldehyde. (2-Naphthyl)methanol + NAD+ <=> 2-Naphthaldehyde + NADH + H+ (R06927, EC 1.1.1.1). Catalysed by S-(hydroxymethyl)glutathione dehydrogenase / alcohol dehydrogenase: RPB_3418, RPB_3806; alcohol dehydrogenase, propanol-preferring: RPB_1871, RPB_2474.
